AGORA2 Salmonella enterica subsp enterica serovar Javiana str GA MM04042433, a genome-scale metabolic model of Salmonella enterica subsp enterica serovar Javiana str GA MM04042433: subsystems with one or two reactions

1. Salicylate hydroxylase (EC 1.14.13.1)
   1-Hydroxy-2-naphthoate + 2 H+ + NADH + O2 → 1,2-Naphthalenediol + CO2 + H2O + NAD+  (cytosol)
   Genes: WP_000150099.1
2. salicylate,NADH:oxygen oxidoreductase (1-hydroxylating, decarboxylating), EC 1.14.13.1
   H+ + NADH + O2 + Salicylic acid, o-Hydroxybenzoic acid → Catechol + CO2 + H2O + NAD+  (cytosol)
   Genes: WP_000150099.1
Subsystem: Polycyclic aromatic hydrocarbon degradation

1. 2-chloro-2,5-dihydro-5-oxofuran-2-acetate lyase (decyclizing)
   2-Chloro-cis,cis-muconate + H+ ⇌ Hydrochloric Acid + trans-4-Carboxymethylenebut-2-en-4-olide  (cytosol)
   Genes: WP_001129708.1
2. (2R)-2-chloro-2,5-dihydro-5-oxofuran-2-acetate lyase (ring-opening)
   2-Chloro-2,5-dihydro-5-oxofuran-2-acetate ⇌ 3-Chloro-cis,cis-muconate + H+  (cytosol)
   Genes: WP_001129708.1
Subsystem: Chlorocyclohexane and chlorobenzene degradation

1. 3-Hydroxypropionyl-CoA hydro-lyase
   3-hydroxypropanoyl-CoA(4-) ⇌ H2O + acryloyl-CoA(4-)  (cytosol)
   Genes: (SEEJ0720_RS39720 or SEEJ0720_RS37560) or (WP_001529262.1 or SEEJ0720_RS38460)
Subsystem: Carbon fixation pathways in prokaryotes

1. 8-[(1R,2R)-3-oxo-2-{(Z)-pent-2-enyl}cyclopentyl]octanoate:NADP+ 4-oxidoreductase
   8-[(1R,2R)-3-Oxo-2-{(Z)-pent-2-enyl}cyclopentyl]octanoate + NADP+ ⇌ 9(S),13(S)-12-Oxo-PDA + H+ + NADPH  (cytosol)
   Genes: WP_000814357.1
Subsystem: alpha-Linolenic acid metabolism

1. 2-Aminobut-2-enoate aminohydrolase (spontaneous)
   2-Aminobut-2-enoate + H2O ⇌ 2-Oxobutanoate + Ammonium  (cytosol)
   Genes: SEEJ0720_RS38135
Subsystem: Glycine, serine and threonine metabolism

1. 2 aminoethylphosphonate pyruvate transaminase, EC 2.6.1.37
   (2-Aminoethyl)phosphonate + Pyruvate → L-alanine + Phosphonoacetaldehyde  (cytosol)
   Genes: SEEJ0720_RS45465
Subsystem: Phosphonate and phosphinate metabolism

1. biuret amidohydrolase
   Biuret + H2O ⇌ Allophanate + Ammonium  (cytosol)
   Genes: WP_000114987.1 or SEEJ0720_RS41085
2. Biuret amidohydrolase
   Biuret + H2O + H+ ⇌ CO2 + Ammonium + Urea  (cytosol)
   Genes: WP_000114987.1 or SEEJ0720_RS41085
Subsystem: Atrazine degradation

1. Benzamide diffusion extracellular to periplasm
   Benzamide [extracellular space] ⇌ Benzamide [periplasm]
Subsystem: Transport, extracellular

1. 1,2-dihydrodihydroxybenzoate dehydrogenase, EC 1.3.1.25
   cis-1,2-dihydroxycyclohexa-3,5-diene-1-carboxylate + NAD+ → Catechol + CO2 + H+ + NADH  (cytosol)
   Genes: WP_000135728.1
2. 4-Carboxy-2-hydroxymuconate semialdehyde Hydrolase
   4-Carboxy-2-hydroxymuconate semialdehyde + H2O ⇌ 4-Carboxy-2-oxo-4-pentenoate + Formate + H+  (cytosol)
   Genes: WP_001098914.1 or SEEJ0720_RS41595
Subsystem: Benzoate degradation

1. (3S)-citryl-CoA oxaloacetate-lyase (acetyl-CoA-forming)
   (3S)-Citryl-CoA ⇌ Acetyl-CoA + H+ + Oxaloacetate  (cytosol)
   Genes: SEEJ0720_RS30300 or WP_000280842.1
Subsystem: C5-branched dibasic acid metabolism

1. Cytochrome c peroxidase, EC 1.11.1.5
   2 Ferrocytochrome C + Hydrogen peroxide + 2 H+ → 2 Ferricytochrome c + 2 H2O  (cytosol)
   Genes: WP_000724469.1
2. Inorganic Diphosphatase, EC 3.6.1.1
   H2O + Diphosphate → H+ + 2 phosphate  (cytosol)
   Genes: (SEEJ0720_RS39270 or WP_000055079.1) or WP_001231950.1
Subsystem: Oxidative phosphorylation

1. isochorismatase, EC 3.3.2.1
   H2O + Isochorismate → 2,3-Dihydro-2,3-dihydroxybenzoate + Pyruvate  (cytosol)
   Genes: SEEJ0720_RS31920 or WP_001528988.1
2. 2,3-dihydro-2,3-dihydroxybenzoate dehydrogenase, EC 1.3.1.28
   2,3-Dihydro-2,3-dihydroxybenzoate + NAD+ ⇌ 2,3-Dihydroxybenzoate + H+ + NADH  (cytosol)
   Genes: SEEJ0720_RS31925
Subsystem: Biosynthesis of siderophore group nonribosomal peptides

1. 2,6-dihydroxypseudooxynicotine hydrolase
   2,6-Dihydroxypseudooxynicotine + H2O ⇌ 2,6-Dihydroxypyridine + 4-Methylaminobutyrate + H+  (cytosol)
   Genes: SEEJ0720_RS41595 or WP_001098914.1
2. 2,3-Dimethylmalate pyruvate-lyase
   2,3-Dimethylmalate ⇌ Propionate + Pyruvate  (cytosol)
   Genes: WP_000640013.1
Subsystem: Nicotine degradation

1. NADH:trimethylamine-N-oxide oxidoreductase, irreversible
   FAD + H2O + trimethylamine → FADH2 + H+ + Trimethylamine N-oxide  (cytosol)
   Genes: SEEJ0720_RS27185
2. NADH:trimethylamine-N-oxide oxidorductase, irreversible
   2 H+ + NADH + Trimethylamine N-oxide → H2O + NAD+ + trimethylamine  (cytosol)
   Genes: SEEJ0720_RS27185
Subsystem: Primary amine metabolism

1. glutamyl-tRNA reductase, EC 1.2.1.70
   L-Glutamyl-tRNA(Glu) + H+ + NADPH → L-Glutamate 1-semialdehyde + NADP+ + tRNA (Glu)  (cytosol)
   Genes: WP_000173208.1 or SEEJ0720_RS40305
2. Glutamyl-tRNA synthetase, EC 6.1.1.17
   ATP + L-glutamate + tRNA (Glu) → AMP + L-Glutamyl-tRNA(Glu) + Diphosphate  (cytosol)
   Genes: SEEJ0720_RS34275
Subsystem: tRNA Charging

1. Hg:NADP+ oxidoreductase
   Mercury + NADP+ ⇌ H+ + Hg2+ + NADPH  (cytosol)
   Genes: SEEJ0720_RS41470
Subsystem: Inorganic ion metabolism

1. Glutathione Peroxidase, EC 1.11.1.9
   5(S)-HPETE(1-) + 2 Reduced glutathione → 5(S)-HETE + Oxidized glutathione + H2O  (cytosol)
   Genes: SEEJ0720_RS46795 or WP_001181565.1
Subsystem: Arachidonic acid metabolism

1. [Protein]-L-serine epimerase
   Protein serine ⇌ [Protein]-D-serine  (cytosol)
   Genes: WP_000201804.1 or SEEJ0720_RS44770
2. ATP:protein-L-histidine N(pi)-phosphotransferase
   ATP + Protein histidine → ADP + H+ + Protein N-pros-phosphohistidine  (cytosol)
   Genes: WP_000120646.1 or SEEJ0720_RS39965 or WP_000095689.1 or SEEJ0720_RS28275
Subsystem: Histone phosphorylation

1. cis-2-Methyl-5-isopropylhexa-2,5-dienal dehydrogenase
   cis-2-Methyl-5-isopropylhexa-2,5-dienal + H2O + NAD+ ⇌ cis-2-Methyl-5-isopropylhexa-2,5-dienoic acid + 2 H+ + NADH  (cytosol)
   Genes: SEEJ0720_RS36580 or WP_015406251.1 or WP_001289141.1
2. trans-2-Methyl-5-isopropylhexa-2,5-dienal dehydrogenase
   H2O + NAD+ + trans-2-Methyl-5-isopropylhexa-2,5-dienal ⇌ 2 H+ + NADH + trans-2-Methyl-5-isopropylhexa-2,5-dienoic acid  (cytosol)
   Genes: WP_001289141.1 or WP_015406251.1 or SEEJ0720_RS36580
Subsystem: Limonene and pinene degradation

1. Ornithine racemase
   Ornithine ⇌ D-ornithinium(1+)  (cytosol)
   Genes: SEEJ0720_RS37560 or SEEJ0720_RS39720
Subsystem: D-Arginine and D-ornithine metabolism

1. Oxalate:CoA ligase (AMP-forming), EC 6.2.1.8
   ATP + CoA + H+ + oxalate(2-) ⇌ AMP + oxalyl-CoA + Diphosphate  (cytosol)
   Genes: SEEJ0720_RS41565 or WP_023226439.1
Subsystem: Oxalate metabolism

1. (Z)-phenylacetaldehyde-oxime hydro-lyase
   (Z)-Phenylacetaldehyde oxime ⇌ Benzyl cyanide + H2O  (cytosol)
   Genes: SEEJ0720_RS44060 or WP_000197894.1 or SEEJ0720_RS40430
Subsystem: Cyanoamino acid metabolism

1. phosphonoacetaldehyde hydrolase, EC 3.11.1.1
   H2O + Phosphonoacetaldehyde → Acetaldehyde + phosphate  (cytosol)
   Genes: WP_001527428.1 or SEEJ0720_RS45470
Subsystem: Aminophosphonate metabolism

1. (R)-Pantetheine Amidohydrolase, EC 3.5.1.92
   H2O + pantetheine → cysteaminium + (R)-Pantothenate  (cytosol)
   Genes: SEEJ0720_RS33000 or WP_000368438.1
2. ATP:Pantothenate 4-Phosphotransferase, EC 2.7.1.33
   N-[(R)-pantothenoyl]-L-cysteinate + ATP ⇌ N-((R)-4-Phosphopantothenoyl)-L-cysteine + ADP + H+  (cytosol)
   Genes: SEEJ0720_RS35075
Subsystem: CoA catabolism

1. RE1944, EC 2.3.1.65
   ATP + Lipoate ⇌ lipoyl-AMP(1-) + Diphosphate  (cytosol)
   Genes: SEEJ0720_RS34465 or SEEJ0720_RS34470
Subsystem: Lipoate metabolism

1. RE3270C
   H2O + 1-phosphatidyl-1D-myo-inositol 3-phosphate(3-) ⇌ 1-phosphatidyl-1D-myo-inositol(1-) + phosphate  (cytosol)
   Genes: WP_001527793.1
Subsystem: Phosphatidylinositol phosphate metabolism

1. Sedoheptulose 1,7-bisphosphate 1-phosphohydrolase
   H2O + Sedoheptulose 1,7-bisphosphate → phosphate + Sedoheptulose 7-phosphate  (cytosol)
   Genes: SEEJ0720_RS41370
Subsystem: Carbon fixation in photosynthetic organisms

1. S-Adenosyl-L-methionine:unsaturated-phospholipid methyltransferase
   S-Adenosyl-L-methionine + Phospholipid olefinic fatty acid ⇌ S-Adenosyl-L-homocysteine + H+ + Phospholipid methylene fatty acid  (cytosol)
   Genes: SEEJ0720_RS37500
Subsystem: Isoquinoline alkaloid biosynthesis

1. Alcohol Dehydrogenase Bile Acid Biosynthesis
   NAD+ + 5beta-cholestane-3alpha,7alpha,26-triol ⇌ H+ + NADH + 3alpha,7alpha-dihydroxy-5beta-cholestan-26-al  (cytosol)
   Genes: WP_000152559.1 or WP_000864935.1 or SEEJ0720_RS43310 or SEEJ0720_RS46235 or SEEJ0720_RS39520 or SEEJ0720_RS40180
Subsystem: Bile acid synthesis